Pathway: Valine, leucine and isoleucine biosynthesis - Francisella philomiragia subsp. philomiragia ATCC 25017
KEGG pathway fph00290
Organism: Francisella philomiragia subsp. philomiragia ATCC 25017 (Prokaryotes > Bacteria > other Gammaproteobacteria > Francisella)
Genes are placed on KEGG's reference pathway by orthology. The organism may not use every step.
Class: Metabolism > Amino acid metabolism

## Valine/isoleucine biosynthesis, pyruvate => valine / 2-oxobutanoate => isoleucine (module M00019, complete in this genome)
1. Pyruvate => (S)-2-Acetolactate. (S)-2-Acetolactate + CO2 <=> 2 Pyruvate (R00226, EC 2.2.1.6). Catalysed by acetolactate synthase I/II/III large subunit: Fphi_1548, Fphi_1330; acetolactate synthase I/III small subunit: Fphi_1549.
2. (S)-2-Acetolactate <=> 3-Hydroxy-3-methyl-2-oxobutanoic acid (R05071, EC 1.1.1.86). Catalysed by ketol-acid reductoisomerase: Fphi_1550.
3. 3-Hydroxy-3-methyl-2-oxobutanoic acid <=> (R)-2,3-Dihydroxy-3-methylbutanoate. (R)-2,3-Dihydroxy-3-methylbutanoate + NADP+ <=> 3-Hydroxy-3-methyl-2-oxobutanoic acid + NADPH + H+ (R04440, EC 1.1.1.86). Catalysed by ketol-acid reductoisomerase: Fphi_1550.
  Alternative to steps 2-3: (S)-2-Acetolactate => (R)-2,3-Dihydroxy-3-methylbutanoate. (R)-2,3-Dihydroxy-3-methylbutanoate + NADP+ <=> (S)-2-Acetolactate + NADPH + H+ (R04439, EC 1.1.1.86). Catalysed by ketol-acid reductoisomerase: Fphi_1550.
4. (R)-2,3-Dihydroxy-3-methylbutanoate => 3-Methyl-2-oxobutanoic acid. (R)-2,3-Dihydroxy-3-methylbutanoate <=> 3-Methyl-2-oxobutanoic acid + H2O (R04441, EC 4.2.1.9). Catalysed by dihydroxy-acid dehydratase: Fphi_1547.
5. 3-Methyl-2-oxobutanoic acid => L-Valine. L-Valine + 2-Oxoglutarate <=> 3-Methyl-2-oxobutanoic acid + L-Glutamate (R01214, EC 2.6.1.42). Catalysed by branched-chain amino acid aminotransferase: Fphi_0768.
6. New starting compound: 2-Oxobutanoate => (S)-2-Aceto-2-hydroxybutanoate. Pyruvate + 2-Oxobutanoate <=> (S)-2-Aceto-2-hydroxybutanoate + CO2 (R08648, EC 2.2.1.6). Catalysed by acetolactate synthase I/II/III large subunit: Fphi_1548, Fphi_1330; acetolactate synthase I/III small subunit: Fphi_1549.
7. (S)-2-Aceto-2-hydroxybutanoate <=> (R)-3-Hydroxy-3-methyl-2-oxopentanoate (R05069, EC 1.1.1.86). Catalysed by ketol-acid reductoisomerase: Fphi_1550.
8. (R)-3-Hydroxy-3-methyl-2-oxopentanoate <=> (R)-2,3-Dihydroxy-3-methylpentanoate. (R)-2,3-Dihydroxy-3-methylpentanoate + NADP+ <=> (R)-3-Hydroxy-3-methyl-2-oxopentanoate + NADPH + H+ (R05068, EC 1.1.1.86). Catalysed by ketol-acid reductoisomerase: Fphi_1550.
9. (R)-2,3-Dihydroxy-3-methylpentanoate => (S)-3-Methyl-2-oxopentanoic acid. (R)-2,3-Dihydroxy-3-methylpentanoate <=> (S)-3-Methyl-2-oxopentanoic acid + H2O (R05070, EC 4.2.1.9). Catalysed by dihydroxy-acid dehydratase: Fphi_1547.
10. (S)-3-Methyl-2-oxopentanoic acid => L-Isoleucine. L-Isoleucine + 2-Oxoglutarate <=> (S)-3-Methyl-2-oxopentanoic acid + L-Glutamate (R02199, EC 2.6.1.42). Catalysed by branched-chain amino acid aminotransferase: Fphi_0768.

## Leucine biosynthesis, 2-oxoisovalerate => 2-oxoisocaproate (module M00432, complete in this genome)
1. 3-Methyl-2-oxobutanoic acid + Acetyl-CoA => alpha-Isopropylmalate. alpha-Isopropylmalate + CoA <=> Acetyl-CoA + 3-Methyl-2-oxobutanoic acid + H2O (R01213, EC 2.3.3.13). Catalysed by 2-isopropylmalate synthase: Fphi_0769.
2. alpha-Isopropylmalate <=> (2R,3S)-3-Isopropylmalate. alpha-Isopropylmalate <=> 2-Isopropylmaleate + H2O (R03968, EC 4.2.1.33). Catalysed by 3-isopropylmalate/(R)-2-methylmalate dehydratase large subunit: Fphi_0770; 3-isopropylmalate/(R)-2-methylmalate dehydratase small subunit: Fphi_0771. Then: (2R,3S)-3-Isopropylmalate <=> 2-Isopropylmaleate + H2O (R04001, EC 4.2.1.33). Catalysed by 3-isopropylmalate/(R)-2-methylmalate dehydratase large subunit: Fphi_0770; 3-isopropylmalate/(R)-2-methylmalate dehydratase small subunit: Fphi_0771.
3. (2R,3S)-3-Isopropylmalate => 4-Methyl-2-oxopentanoate. (2R,3S)-3-Isopropylmalate + NAD+ <=> (2S)-2-Isopropyl-3-oxosuccinate + NADH + H+ (R04426, EC 1.1.1.85). Catalysed by 3-isopropylmalate dehydrogenase: Fphi_0772. Then: 4-Methyl-2-oxopentanoate + CO2 <=> (2S)-2-Isopropyl-3-oxosuccinate (R01652). Non-enzymatic.

## Isoleucine biosynthesis, pyruvate => 2-oxobutanoate (module M00535, partly present)
1. Pyruvate => (R)-2-Methylmalate. Reaction R07399. No gene is listed for this step.
2. (R)-2-Methylmalate => 2-Methylmaleate. (R)-2-Methylmalate <=> 2-Methylmaleate + H2O (R03896, EC 4.2.1.35). Catalysed by 3-isopropylmalate/(R)-2-methylmalate dehydratase large subunit: Fphi_0770; 3-isopropylmalate/(R)-2-methylmalate dehydratase small subunit: Fphi_0771.
3. 2-Methylmaleate => D-erythro-3-Methylmalate. 2-Methylmaleate + H2O <=> D-erythro-3-Methylmalate (R03898, EC 4.2.1.35). Catalysed by 3-isopropylmalate/(R)-2-methylmalate dehydratase large subunit: Fphi_0770; 3-isopropylmalate/(R)-2-methylmalate dehydratase small subunit: Fphi_0771.
4. D-erythro-3-Methylmalate => 2-Oxobutanoate. 2-Oxobutanoate + CO2 + NADH + H+ <=> D-erythro-3-Methylmalate + NAD+ (R00994, EC 1.1.1.85). Catalysed by 3-isopropylmalate dehydrogenase: Fphi_0772.

## Further reactions
  L-Leucine <=> 4-Methyl-2-oxopentanoate. L-Leucine + 2-Oxoglutarate <=> 4-Methyl-2-oxopentanoate + L-Glutamate (R01090, EC 2.6.1.42). Catalysed by branched-chain amino acid aminotransferase: Fphi_0768.

## Modules complete in this genome
  Valine/isoleucine biosynthesis, pyruvate => valine / 2-oxobutanoate => isoleucine (M00019)
  Leucine biosynthesis, 2-oxoisovalerate => 2-oxoisocaproate (M00432)
